bigg_universe (cdanielmachado/carveme): Transport, extracellular (part 15 of 17)
Organism: an organism or community that the file does not name
2866 reactions.
The model file names no subsystems; reactions are grouped by the subsystem or pathway that their identifiers have in BiGG, VMH, KEGG or MetaCyc, so a group may be only a fragment of its pathway.

2500. Transport of Urocanate (URCANt)
   Urocanate [cytosol] <-> Urocanate [extracellular space]

2501. Urea reversible transport via proton symport  2 H (UREA2t2)
   2 H+ [extracellular space] + Urea [extracellular space] <-> 2 H+ [cytosol] + Urea [cytosol]
   MetaNetX MNXR105154

2502. Urea transport via facilitate diffusion (UREAt)
   Urea [extracellular space] <-> Urea [cytosol]
   Rhea 32799, 32800; MetaNetX MNXR105156

2503. Urea, water cotransport (UREAt5)
   H2O [extracellular space] + Urea [extracellular space] <-> H2O [cytosol] + Urea [cytosol]
   Rhea 32799, 32800; MetaNetX MNXR105156

2504. Urea active transporter, extracellular (UREAt_1)
   Sodium [extracellular space] + Urea [extracellular space] <-> Sodium [cytosol] + Urea [cytosol]
   MetaNetX MNXR105157

2505. Uridine facilated transport in cytosol (URIt)
   Uridine [extracellular space] <-> Uridine [cytosol]
   MetaNetX MNXR105165

2506. Uridine transport in via proton symport (URIt2)
   H+ [extracellular space] + Uridine [extracellular space] <-> H+ [cytosol] + Uridine [cytosol]
   Rhea 29951, 29952; MetaNetX MNXR105166

2507. Uridine transport in via sodium symport (URIt4)
   Sodium [extracellular space] + Uridine [extracellular space] <-> Sodium [cytosol] + Uridine [cytosol]
   MetaNetX MNXR105167

2508. Uridine transport in via sodium symport (1:2) (URIt5)
   2 Sodium [extracellular space] + Uridine [extracellular space] <-> 2 Sodium [cytosol] + Uridine [cytosol]
   MetaNetX MNXR105168

2509. Transport of ValArgGly, Extracellular (VALARGGLYt)
   H+ [extracellular space] + Valyl-Arginyl-Glycine [extracellular space] <-> H+ [cytosol] + Valyl-Arginyl-Glycine [cytosol]

2510. Transport of ValHisAsn, Extracellular (VALHISASNt)
   H+ [extracellular space] + Valyl-Histidyl-Asparagine [extracellular space] <-> H+ [cytosol] + Valyl-Histidyl-Asparagine [cytosol]

2511. Transport of ValLeuPhe, Extracellular (VALLEUPHEt)
   H+ [extracellular space] + Valyl-Leucyl-Phenylalanine [extracellular space] <-> H+ [cytosol] + Valyl-Leucyl-Phenylalanine [cytosol]

2512. Transport of ValLystyr, Extracellular (VALLYSTYRt)
   H+ [extracellular space] + Valyl-Lysyl-Tyrosine [extracellular space] <-> H+ [cytosol] + Valyl-Lysyl-Tyrosine [cytosol]

2513. Transport of ValPheArg, Extracellular (VALPHEARGt)
   H+ [extracellular space] + Valyl-Phenylalanyl-Arginine [extracellular space] <-> H+ [cytosol] + Valyl-Phenylalanyl-Arginine [cytosol]

2514. Transport of ValProTrp, Extracellular (VALPROTRPt)
   H+ [extracellular space] + Valyl-Prolyl-Tryptophan [extracellular space] <-> H+ [cytosol] + Valyl-Prolyl-Tryptophan [cytosol]

2515. Transport of ValSerArg, Extracellular (VALSERARGt)
   H+ [extracellular space] + Valyl-Seryl-Arginine [extracellular space] <-> H+ [cytosol] + Valyl-Seryl-Arginine [cytosol]

2516. Transport of ValTrpPhe, Extracellular (VALTRPPHEt)
   H+ [extracellular space] + Valyl-Tryptophanyl-Phenylalanine [extracellular space] <-> H+ [cytosol] + Valyl-Tryptophanyl-Phenylalanine [cytosol]

2517. Transport of ValTrpVal, Extracellular (VALTRPVALt)
   H+ [extracellular space] + Valyl-Tryptophanyl-Valine [extracellular space] <-> H+ [cytosol] + Valyl-Tryptophanyl-Valine [cytosol]

2518. Transport of ValVal, Extracellular (VALVALt)
   H+ [extracellular space] + Valyl-Valine [extracellular space] <-> H+ [cytosol] + Valyl-Valine [cytosol]

2519. Secretion of Vanil-Lactate (VANILLACte)
   Vanil-Lactate [cytosol] <-> Vanil-Lactate [extracellular space]

2520. Vitamin D2 release (VITD2t)
   Vitamin D2; ergocalciferol [cytosol] <-> Vitamin D2; ergocalciferol [extracellular space]
   MetaNetX MNXR105201

2521. Xenobiotic transport (WHDDCAte)
   Omega hydroxy dodecanoate (n-C12:0) [extracellular space] <-> Omega hydroxy dodecanoate (n-C12:0) [cytosol]
   MetaNetX MNXR105219

2522. Xenobiotic transport (WHHDCAte)
   Omega hydroxy hexadecanoate (n-C16:0) [extracellular space] <-> Omega hydroxy hexadecanoate (n-C16:0) [cytosol]
   MetaNetX MNXR105220

2523. Omega hydroxy testosterone transport (WHTSTSTERONEte)
   W hydroxy testosterone; 19-Hydroxytestosterone [cytosol] <-> W hydroxy testosterone; 19-Hydroxytestosterone [extracellular space]
   MetaNetX MNXR105221

2524. Xenobiotic transport (WHTTDCAte)
   Omega hydroxy tetradecanoate (n-C14:0) [extracellular space] <-> Omega hydroxy tetradecanoate (n-C14:0) [cytosol]
   MetaNetX MNXR105222

2525. Xanthine reversible transport (XANt)
   Xanthine [extracellular space] <-> Xanthine [cytosol]
   MetaNetX MNXR105226

2526. Transport of XMP (XMPtr)
   Xanthosine 5'-phosphate [extracellular space] <-> Xanthosine 5'-phosphate [cytosol]

2527. Transport of (24S)-24-Hydroxycholesterol, Extracellular Space, within Lipoproteins (XOL24OHte)
   24-Hydroxycholesterol [cytosol] <-> 24-Hydroxycholesterol [extracellular space]

2528. Transport of 25-Hydroxycholesterol, Extracellular Space, within Lipoproteins (XOL25OHte)
   25-Hydroxycholesterol [cytosol] <-> 25-Hydroxycholesterol [extracellular space]

2529. Transport of 26-Hydroxycholesterol, Extracellular Space, within Lipoproteins (XOL27OHte)
   27-Hydroxycholesterol [cytosol] <-> 27-Hydroxycholesterol [extracellular space]

2530. Transport of 5Beta-Cholestane-3Alpha, 7Alpha, 26-Triol, Active Transport (XOL7AH3ATP)
   ATP [cytosol] + H2O [cytosol] + 3alpha,7alpha,26-Trihydroxy-5beta-cholestane [cytosol] <-> ADP [cytosol] + H+ [cytosol] + Phosphate [cytosol] + 3alpha,7alpha,26-Trihydroxy-5beta-cholestane [extracellular space]

2531. Transport of 5Beta-Cholestane-3Alpha, 7Alpha, 26-Triol, Sodium Symport (XOL7AH3t)
   Sodium [cytosol] + 3alpha,7alpha,26-Trihydroxy-5beta-cholestane [cytosol] <-> Sodium [extracellular space] + 3alpha,7alpha,26-Trihydroxy-5beta-cholestane [extracellular space]

2532. Transport of 7Alpha-Hydroxycholest-4-En-3-One, Active Transport (XOL7AONEATP)
   ATP [cytosol] + H2O [cytosol] + 7alpha-Hydroxycholest-4-en-3-one [cytosol] <-> ADP [cytosol] + H+ [cytosol] + Phosphate [cytosol] + 7alpha-Hydroxycholest-4-en-3-one [extracellular space]

2533. Transport of 7Alpha-Hydroxycholest-4-En-3-One, Sodium Symport (XOL7AONEt)
   Sodium [cytosol] + 7alpha-Hydroxycholest-4-en-3-one [cytosol] <-> Sodium [extracellular space] + 7alpha-Hydroxycholest-4-en-3-one [extracellular space]

2534. Transport of 7Alpha, 12Alpha-Dihydroxycholest-4-En-3-One, Active Transport (XOLDIOLONEATP)
   ATP [cytosol] + H2O [cytosol] + 7alpha,12alpha-Dihydroxycholest-4-en-3-one [cytosol] <-> ADP [cytosol] + H+ [cytosol] + Phosphate [cytosol] + 7alpha,12alpha-Dihydroxycholest-4-en-3-one [extracellular space]

2535. Transport of 1-Gamma-Linolenoyl-Cholesterol, Cholesterol-Ester (18:2, Delta 9, 12) (XOLEST182_HSte)
   1-Linoleoyl-Cholesterol, Cholesterol-Ester (18:2, Delta 9, 12) [extracellular space] <-> 1-Linoleoyl-Cholesterol, Cholesterol-Ester (18:2, Delta 9, 12) [cytosol]

2536. Transport of 1-Gamma-Linolenoyl-Cholesterol, Cholesterol-Ester (18:3, Delta 6, 9, 12) (XOLEST183te)
   1-Gamma-Linolenoyl-Cholesterol, Cholesterol-Ester (18:3, Delta 6, 9, 12) [extracellular space] <-> 1-Gamma-Linolenoyl-Cholesterol, Cholesterol-Ester (18:3, Delta 6, 9, 12) [cytosol]

2537. Transport of 1-Timnodnoyl-Cholesterol, Cholesterol-Ester (20:5, Delta 5, 8, 11, 14, 17) (XOLEST205_HSte)
   1-Timnodnoyl-Cholesterol, Cholesterol-Ester (20:5, Delta 5,8,11,14,17) [extracellular space] <-> 1-Timnodnoyl-Cholesterol, Cholesterol-Ester (20:5, Delta 5,8,11,14,17) [cytosol]

2538. Transport of Cholesteryl Docosahexanoate, Cholesterol-Ester (22:6, Delta 4, 7, 10, 13, 16, 19) (XOLEST226_HSte)
   Cholesteryl Docosahexanoate, Cholesterol-Ester (22:6, Delta 4,7,10,13,16,19) [extracellular space] <-> Cholesteryl Docosahexanoate, Cholesterol-Ester (22:6, Delta 4,7,10,13,16,19) [cytosol]

2539. Cholesterol ester transporter (XOLEST2te)
   Cholesterol ester (from FULLR2) [extracellular space] <-> Cholesterol ester (from FULLR2) [cytosol]
   MetaNetX MNXR105236

2540. Cholesterol ester transporter (XOLEST2te_cho)
   Cholesterol ester [extracellular space] <-> Cholesterol ester [cytosol]
   Rhea 39007, 39008; MetaNetX MNXR105237

2541. Cholesterol ester transporter (XOLESTte)
   Cholesterol ester [extracellular space] <-> Cholesterol ester [cytosol]
   MetaNetX MNXR105238

2542. Cholesterol ester transporter (XOLESTte_cho)
   Cholesterol ester [extracellular space] <-> Cholesterol ester [cytosol]
   Rhea 39007, 39008; MetaNetX MNXR105237

2543. 24 trihydroxy cholesterol transport (XOLTRI24te)
   7-alpha,24(S)-Dihydroxycholesterol [cytosol] <-> 7-alpha,24(S)-Dihydroxycholesterol [extracellular space]
   MetaNetX MNXR105239

2544. 25 trihydroxy cholesterol transport (XOLTRI25te)
   7-alpha,25-Dihydroxycholesterol [cytosol] <-> 7-alpha,25-Dihydroxycholesterol [extracellular space]
   MetaNetX MNXR105240

2545. 27 trihydroxy cholesterol transport (XOLTRI27te)
   7-alpha,27-Dihydroxycholesterol [cytosol] <-> 7-alpha,27-Dihydroxycholesterol [extracellular space]
   MetaNetX MNXR105241

2546. Xanthosine transport in via proton symport (XTSNt2)
   H+ [extracellular space] + Xanthosine [extracellular space] <-> H+ [cytosol] + Xanthosine [cytosol]
   Rhea 28939, 28940; MetaNetX MNXR105246

2547. Transport of Xanthosine (XTSNtr)
   Xanthosine [extracellular space] <-> Xanthosine [cytosol]

2548. Xylitol transport via passive diffusion (XYLTt)
   Xylitol [extracellular space] <-> Xylitol [cytosol]
   MetaNetX MNXR105264

2549. Assumed Passive Diffusion into Extracellular Space (XYLUDte)
   D-Xylulose [cytosol] <-> D-Xylulose [extracellular space]

2550. Assumed Passive Diffusion into Extracellular Space (XYLULte)
   L-Xylulose [cytosol] <-> L-Xylulose [extracellular space]

2551. D xylose reversible transport (XYLt)
   D-Xylose [extracellular space] <-> D-Xylose [cytosol]
   MetaNetX MNXR105270

2552. Gamma-Tocopherol (Vit. E) transport (YVITEt)
   Gamma-Tocopherol [extracellular space] <-> Gamma-Tocopherol [cytosol]
   MetaNetX MNXR105272

2553. Zymosterol reversible transport (ZYMSTt)
   Zymosterol [extracellular space] <-> Zymosterol [cytosol]
   MetaNetX MNXR105285

2554. Transport of Phenylacetate by Diffusion (pac)
   Phenylacetic acid [cytosol] <-> Phenylacetic acid [extracellular space]

2555. Vesicular transport (r0808)
   ApoA1 [cytosol] <-> ApoA1 [extracellular space]
   MetaNetX MNXR105391

2556. Facilitated diffusion (r0870)
   Flavin adenine dinucleotide oxidized [extracellular space] <-> Flavin adenine dinucleotide oxidized [cytosol]
   MetaNetX MNXR99217

2557. Diffusion (r0871)
   Pyridoxal 5'-phosphate [extracellular space] <-> Pyridoxal 5'-phosphate [cytosol]
   MetaNetX MNXR103359

2558. Facilitated diffusion (r0892)
   UTP [cytosol] <-> UTP [extracellular space]
   MetaNetX MNXR105176

2559. Free diffusion (r0940)
   Hydrosulfide [cytosol] <-> Hydrosulfide [extracellular space]
   MetaNetX MNXR105404

2560. Vesicular transport (r1029)
   ATP [peroxisome/glyoxysome] + H2O [peroxisome/glyoxysome] + Taurochenodeoxycholate [peroxisome/glyoxysome] <-> ADP [peroxisome/glyoxysome] + H+ [peroxisome/glyoxysome] + Phosphate [peroxisome/glyoxysome] + Taurochenodeoxycholate [extracellular space]
   Rhea 50064, 50065; MetaNetX MNXR105431

2561. Bile acid intracellular transport (TDCHOLAte)
   Taurochenodeoxycholate [extracellular space] <-> Taurochenodeoxycholate [cytosol]
   MetaNetX MNXR104750

2562. ATP-binding Cassette (ABC) TCDB:3.A.1.201.2 (r1028)
   ATP [cytosol] + H2O [cytosol] + Taurochenodeoxycholate [cytosol] <-> ADP [cytosol] + H+ [cytosol] + Phosphate [cytosol] + Taurochenodeoxycholate [extracellular space]
   Rhea 50064, 50065; MetaNetX MNXR105431

2563. Glycoside-Pentoside-Hexuronide (GPH):Cation Symporter TCDB:2.A.28.1.1 (r1497)
   2 Sodium [extracellular space] + Taurochenodeoxycholate [extracellular space] <-> 2 Sodium [cytosol] + Taurochenodeoxycholate [cytosol]
   MetaNetX MNXR105479

2564. Transport reaction (r1030)
   Xanthurenic acid [cytosol] <-> Xanthurenic acid [extracellular space]
   MetaNetX MNXR105432

2565. ATP Exporter (ATP-E) TCDB:9.A.6.1.1 (r1116)
   ATP [cytosol] <-> ATP [extracellular space]
   MetaNetX MNXR96140

2566. Free diffusion (r1421)
   Formaldehyde [extracellular space] <-> Formaldehyde [cytosol]
   MetaNetX MNXR99238

2567. ATP-binding Cassette (ABC) TCDB:3.A.1.211.1 (r1526)
   GM4-pool [cytosol] + ATP [cytosol] + H2O [cytosol] <-> GM4-pool [extracellular space] + ADP [cytosol] + 2 H+ [cytosol] + Phosphate [cytosol]
   MetaNetX MNXR105497

2568. Zinc (Zn2+)-Iron (Fe2+) Permease (Zip), Tcdb:2.A.55.2.3 (r2073_1)
   H+ [extracellular space] + Zinc [extracellular space] <-> H+ [cytosol] + Zinc [cytosol]

2569. Transport of 12-Hydroperoxyeicosa-5, 8, 10, 14-Tetraenoate, by FATP (12HPETATP)
   12-Hydroperoxyeicosa-5,8,10,14-tetraenoate [cytosol] + ATP [cytosol] + H2O [cytosol] <-> 12-Hydroperoxyeicosa-5,8,10,14-tetraenoate [extracellular space] + ADP [cytosol] + H+ [cytosol] + Phosphate [cytosol]

2570. Transport of 12-Hydroperoxyeicosa-5, 8, 10, 14-Tetraenoate, by Diffusion (12HPETUPKt)
   12-Hydroperoxyeicosa-5,8,10,14-tetraenoate [extracellular space] <-> 12-Hydroperoxyeicosa-5,8,10,14-tetraenoate [cytosol]

2571. Transport of 15(S)-HPETE, Active Transport (15HPETATP)
   15-Hydroperoxyeicosatetraenoic acid [cytosol] + ATP [cytosol] + H2O [cytosol] <-> 15-Hydroperoxyeicosatetraenoic acid [extracellular space] + ADP [cytosol] + H+ [cytosol] + Phosphate [cytosol]

2572. Transport of 15(S)-HPETE, Diffusion (15HPETUPKt)
   15-Hydroperoxyeicosatetraenoic acid [extracellular space] <-> 15-Hydroperoxyeicosatetraenoic acid [cytosol]

2573. Transport of 1-Methylnicotinamide (1MNCAMt)
   1 Methylnicotinamide [extracellular space] <-> 1 Methylnicotinamide [cytosol]

2574. N1-Methylnicotinamide transport (1MNCAMti)
   1 Methylnicotinamide [cytosol] + ATP [cytosol] + H2O [cytosol] <-> 1 Methylnicotinamide [extracellular space] + ADP [cytosol] + H+ [cytosol] + Phosphate [cytosol]
   MetaNetX MNXR94710

2575. 25-hydroxyvitamin D2 transport from cytoplasm (25HVITD2t)
   25-Hydroxyvitamin D2 [cytosol] <-> 25-Hydroxyvitamin D2 [extracellular space]
   MetaNetX MNXR94737

2576. 25-hydroxyvitamin D2 transport in cytoplasm (25HVITD2tin)
   25-Hydroxyvitamin D2 [extracellular space] <-> 25-Hydroxyvitamin D2 [cytosol]
   MetaNetX MNXR94737

2577. 25-hydroxyvitamin D3 transport from cytoplasm (25HVITD3t)
   25-Hydroxyvitamin D3 [cytosol] <-> 25-Hydroxyvitamin D3 [extracellular space]
   MetaNetX MNXR94739

2578. 25-hydroxyvitamin D3 transport in cytoplasm (25HVITD3tin)
   25-Hydroxyvitamin D3 [extracellular space] <-> 25-Hydroxyvitamin D3 [cytosol]
   MetaNetX MNXR94739

2579. 3-Amino-Isobutyrate Transport, Sodium Symport (3AIBSYMPt)
   L-3-Amino-isobutanoate [extracellular space] + 2 Sodium [extracellular space] <-> L-3-Amino-isobutanoate [cytosol] + 2 Sodium [cytosol]

2580. 3-amino-isobutyrate transport (3AIBt)
   L-3-Amino-isobutanoate [cytosol] <-> L-3-Amino-isobutanoate [extracellular space]
   MetaNetX MNXR94853

2581. 3-Amino-Isobutyrate Transport, Proton Symport (3AIBt1)
   L-3-Amino-isobutanoate [extracellular space] + H+ [extracellular space] <-> L-3-Amino-isobutanoate [cytosol] + H+ [cytosol]

2582. Transport of 5-Amino-4-Oxopentanoate, Proton Symport (5AOPt)
   5-Amino-4-oxopentanoate [cytosol] + 2 H+ [cytosol] <-> 5-Amino-4-oxopentanoate [extracellular space] + 2 H+ [extracellular space]

2583. 5 Aminolevulinate transport in via proton symport (5AOPt2)
   5-Amino-4-oxopentanoate [extracellular space] + H+ [extracellular space] <-> 5-Amino-4-oxopentanoate [cytosol] + H+ [cytosol]
   MetaNetX MNXR95061

2584. N-acetylneuraminate proton symport (ACNAMt2)
   N-Acetylneuraminate [extracellular space] + H+ [extracellular space] <-> N-Acetylneuraminate [cytosol] + H+ [cytosol]
   Rhea 28987, 28988; MetaNetX MNXR95291

2585. N-Acetylneuraminate Export (ACNAMtr)
   N-Acetylneuraminate [cytosol] <-> N-Acetylneuraminate [extracellular space]

2586. Transport of O-Acetylcarnitine (ACRNte)
   O Acetylcarnitine [cytosol] + Sodium [cytosol] <-> O Acetylcarnitine [extracellular space] + Sodium [extracellular space]

2587. Transport of Acetyl Carnitine (ACRNtr)
   O Acetylcarnitine [extracellular space] <-> O Acetylcarnitine [cytosol]

2588. Adrenaline secretion via secretory vesicle (ATP driven) (ADRNLPVESSEC)
   3 Adrenaline [cytosol] + 2 ATP [cytosol] + 2 H2O [cytosol] <-> 2 ADP [cytosol] + 3 Adrenaline [extracellular space] + 2 H+ [cytosol] + 2 Phosphate [cytosol]
   MetaNetX MNXR95488

2589. Adrenaline Secretion via Secretory Vesicle (ATP Driven) (ADRNLPVESSEC_1)
   Adrenaline [cytosol] + ATP [cytosol] + H2O [cytosol] <-> ADP [cytosol] + Adrenaline [extracellular space] + H+ [cytosol] + Phosphate [cytosol]

2590. Adrenaline (epinephrine) transport, uniport (ADRNLtu)
   Adrenaline [extracellular space] <-> Adrenaline [cytosol]
   MetaNetX MNXR95489

2591. Fatty acid transport via diffusion (ADRNt)
   Adrenic acid [extracellular space] <-> Adrenic acid [cytosol]
   MetaNetX MNXR95490

2592. Fatty acid electroneutral transport (FATP6t)
   Adrenic acid [cytosol] + Sodium [cytosol] <-> Adrenic acid [extracellular space] + Sodium [extracellular space]
   MetaNetX MNXR99455

2593. HMR 0415 (HMR_0415)
   Adrenic acid [cytosol] + ATP [cytosol] + H2O [cytosol] <-> ADP [cytosol] + Adrenic acid [extracellular space] + H+ [cytosol] + Phosphate [cytosol]

2594. 1-Alkyl 2-Acylglycerol 3-Phosphocholine Transport (AK2LGCHOLABCt)
   1-alkyl 2-lysoglycerol 3-phosphocholine [cytosol] + ATP [cytosol] + H2O [cytosol] <-> ADP [cytosol] + 1-alkyl 2-lysoglycerol 3-phosphocholine [extracellular space] + H+ [cytosol] + Phosphate [cytosol]

2595. 1-Alkyl 2-Acylglycerol 3-Phosphocholine Transport, Vescicular (AK2LGCHOLt)
   1-alkyl 2-lysoglycerol 3-phosphocholine [extracellular space] <-> 1-alkyl 2-lysoglycerol 3-phosphocholine [cytosol]
   MetaNetX MNXR95650

2596. Transport of S-Adenosyl-L-Methionine, Paracellular Transport (AMETt)
   S-Adenosyl-L-methionine [cytosol] <-> S-Adenosyl-L-methionine [extracellular space]

2597. S adenosyl L methionine transport in via proton symport (AMETt2)
   S-Adenosyl-L-methionine [extracellular space] + H+ [extracellular space] <-> S-Adenosyl-L-methionine [cytosol] + H+ [cytosol]
   MetaNetX MNXR95810

2598. Uptake of arachidate by the enterocytes (ARACHFATPc)
   Arachidic acid [extracellular space] + ATP [cytosol] + Coenzyme A [cytosol] <-> AMP [cytosol] + Arachidyl coenzyme A [cytosol] + Diphosphate [cytosol]
   MetaNetX MNXR95919

2599. Fatty acid transport via diffusion (ARACHt)
   Arachidic acid [extracellular space] <-> Arachidic acid [cytosol]
   MetaNetX MNXR95921

2600. Fatty acid electroneutral transport (FATP4t)
   Arachidic acid [cytosol] + Sodium [cytosol] <-> Arachidic acid [extracellular space] + Sodium [extracellular space]
   MetaNetX MNXR99453

2601. HMR 0287 (HMR_0287)
   Arachidic acid [cytosol] + ATP [cytosol] + H2O [cytosol] <-> ADP [cytosol] + Arachidic acid [extracellular space] + H+ [cytosol] + Phosphate [cytosol]

2602. Alpha-Tocopherol (Vit. E) transport (AVITE1t)
   Alpha-Tocopherol [extracellular space] <-> Alpha-Tocopherol [cytosol]
   MetaNetX MNXR96146

2603. Efflux of alpha-Tocopherol into the lyphatics in chylomicrons (VITEtl)
   ATP [cytosol] + Alpha-Tocopherol [cytosol] + H2O [cytosol] <-> ADP [cytosol] + Alpha-Tocopherol [extracellular space] + H+ [cytosol] + Phosphate [cytosol]
   MetaNetX MNXR105204

2604. Transport of 11, 12-EET, FATP (C14770ATP)
   11,12-EET [cytosol] + ATP [cytosol] + H2O [cytosol] <-> 11,12-EET [extracellular space] + ADP [cytosol] + H+ [cytosol] + Phosphate [cytosol]

2605. Transport of 11, 12-EET, Diffusion (C14770UPKt)
   11,12-EET [extracellular space] <-> 11,12-EET [cytosol]

2606. Transport of 14, 15-EET, Active Transport (C14771ATP)
   14,15-EET [cytosol] + ATP [cytosol] + H2O [cytosol] <-> 14,15-EET [extracellular space] + ADP [cytosol] + H+ [cytosol] + Phosphate [cytosol]

2607. Transport of 14, 15-EET, Diffusion (C14771UPKt)
   14,15-EET [extracellular space] <-> 14,15-EET [cytosol]

2608. Transport of Docosahexaenoate (CE0328t)
   ATP [cytosol] + Cervonic acid, C22:6 n-3 [cytosol] + H2O [cytosol] <-> ADP [cytosol] + Cervonic acid, C22:6 n-3 [extracellular space] + H+ [cytosol] + Phosphate [cytosol]

2609. Fatty acid transport via diffusion (CRVNCtr)
   Cervonic acid, C22:6 n-3 [extracellular space] <-> Cervonic acid, C22:6 n-3 [cytosol]
   MetaNetX MNXR96919

2610. Fatty acid electroneutral transport (FATP7t)
   Cervonic acid, C22:6 n-3 [cytosol] + Sodium [cytosol] <-> Cervonic acid, C22:6 n-3 [extracellular space] + Sodium [extracellular space]
   MetaNetX MNXR99456

2611. Transport of 12S-HHT, FATP (CE1243ATP)
   12S-HHT [cytosol] + ATP [cytosol] + H2O [cytosol] <-> 12S-HHT [extracellular space] + ADP [cytosol] + H+ [cytosol] + Phosphate [cytosol]

2612. Transport of 12S-HHT by Diffusion (CE1243UPKt)
   12S-HHT [extracellular space] <-> 12S-HHT [cytosol]

2613. Transport of 15-Tetracosenoate, Active Transport (CE2513ATP)
   ATP [cytosol] + H2O [cytosol] + Nervonic acid [cytosol] <-> ADP [cytosol] + H+ [cytosol] + Nervonic acid [extracellular space] + Phosphate [cytosol]

2614. Fatty acid electroneutral transport (FATP9t)
   Sodium [cytosol] + Nervonic acid [cytosol] <-> Sodium [extracellular space] + Nervonic acid [extracellular space]
   MetaNetX MNXR99458

2615. Transport of 15-Tetracosenoate, Diffusion (NRVNCABCt)
   ATP [cytosol] + H2O [cytosol] + Nervonic acid [extracellular space] <-> ADP [cytosol] + H+ [cytosol] + Nervonic acid [cytosol] + Phosphate [cytosol]

2616. Fatty acid transport via diffusion (NRVNCt)
   Nervonic acid [extracellular space] <-> Nervonic acid [cytosol]
   MetaNetX MNXR102024

2617. Transport of 15-Hydroxy- (8Z, 11Z, 13E)-Eicosatrienoate, Active (CE2537ABCt)
   15-hydroxy-(8Z,11Z,13E)-eicosatrienoate [extracellular space] + ATP [cytosol] + H2O [cytosol] <-> 15-hydroxy-(8Z,11Z,13E)-eicosatrienoate [cytosol] + ADP [cytosol] + H+ [cytosol] + Phosphate [cytosol]

2618. Transport of 15-Hydroxy- (8Z, 11Z, 13E)-Eicosatrienoate, Active Transport (CE2537ATP)
   15-hydroxy-(8Z,11Z,13E)-eicosatrienoate [cytosol] + ATP [cytosol] + H2O [cytosol] <-> 15-hydroxy-(8Z,11Z,13E)-eicosatrienoate [extracellular space] + ADP [cytosol] + H+ [cytosol] + Phosphate [cytosol]

2619. Transport of 15(S)-HEPE, Active Transport (CE7082ATP)
   15(S)-HEPE [cytosol] + ATP [cytosol] + H2O [cytosol] <-> 15(S)-HEPE [extracellular space] + ADP [cytosol] + H+ [cytosol] + Phosphate [cytosol]

2620. Transport of 15(S)-HEPE, Diffusion (CE7082UPKt)
   15(S)-HEPE [extracellular space] <-> 15(S)-HEPE [cytosol]

2621. Transport of 14, 15-DIHETE, Active Transport (CE7172ATP)
   14,15-DiHETE [cytosol] + ATP [cytosol] + H2O [cytosol] <-> 14,15-DiHETE [extracellular space] + ADP [cytosol] + H+ [cytosol] + Phosphate [cytosol]

2622. Transport of 14, 15-DIHETE, Diffusion (CE7172UPKt)
   14,15-DiHETE [extracellular space] <-> 14,15-DiHETE [cytosol]

2623. Fatty acid transport via diffusion (CLPNDt)
   Clupanodonic acid [extracellular space] <-> Clupanodonic acid [cytosol]
   MetaNetX MNXR96773

2624. HMR 0367 (HMR_0367)
   ATP [cytosol] + Clupanodonic acid [cytosol] + H2O [cytosol] <-> ADP [cytosol] + Clupanodonic acid [extracellular space] + H+ [cytosol] + Phosphate [cytosol]

2625. CREATt4 LPAREN 2 RPAREN r (CREATt4_2_r)
   Creatine cytosol [extracellular space] + 2 Sodium [extracellular space] <-> Creatine cytosol [cytosol] + 2 Sodium [cytosol]
   MetaNetX MNXR96885

2626. Neurotransmitter:Sodium Symporter (NSS) TCDB:2.A.22.3.4 (r0942)
   Creatine cytosol [cytosol] <-> Creatine cytosol [extracellular space]
   MetaNetX MNXR96886

2627. Fatty acid transport via diffusion (DCSPTN1t)
   Docosa-4,7,10,13,16-pentaenoic acid (n-6) [extracellular space] <-> Docosa-4,7,10,13,16-pentaenoic acid (n-6) [cytosol]
   MetaNetX MNXR97198

2628. HMR 0427 (HMR_0427)
   ATP [cytosol] + Docosa-4,7,10,13,16-pentaenoic acid (n-6) [cytosol] + H2O [cytosol] <-> ADP [cytosol] + Docosa-4,7,10,13,16-pentaenoic acid (n-6) [extracellular space] + H+ [cytosol] + Phosphate [cytosol]

2629. Fatty acid transport via diffusion (DLNLCGt)
   Dihomo-gamma-linolenic acid (n-6) [extracellular space] <-> Dihomo-gamma-linolenic acid (n-6) [cytosol]
   MetaNetX MNXR97504

2630. ATP-binding Cassette (ABC) TCDB:3.A.1.211.1 (r1525)
   ATP [cytosol] + Dihomo-gamma-linolenic acid (n-6) [cytosol] + H2O [cytosol] <-> ADP [cytosol] + Dihomo-gamma-linolenic acid (n-6) [extracellular space] + H+ [cytosol] + Phosphate [cytosol]
   MetaNetX MNXR105496

2631. Fatty acid transport via diffusion (EICOSTETt)
   Eicosatetranoic acid [extracellular space] <-> Eicosatetranoic acid [cytosol]
   MetaNetX MNXR97912

2632. HMR 0359 (HMR_0359)
   ATP [cytosol] + Eicosatetranoic acid [cytosol] + H2O [cytosol] <-> ADP [cytosol] + Eicosatetranoic acid [extracellular space] + H+ [cytosol] + Phosphate [cytosol]

2633. Fatty acid transport via diffusion (ELAIDt)
   Elaidic acid [extracellular space] <-> Elaidic acid [cytosol]
   MetaNetX MNXR97915

2634. ATP-binding Cassette (ABC) TCDB:3.A.1.211.1 (r1519)
   ATP [cytosol] + Elaidic acid [cytosol] + H2O [cytosol] <-> ADP [cytosol] + Elaidic acid [extracellular space] + H+ [cytosol] + Phosphate [cytosol]
   MetaNetX MNXR105491

2635. Fatty acid electroneutral transport (FATP1t)
   Hexadecanoate (n-C16:0) [cytosol] + Sodium [cytosol] <-> Hexadecanoate (n-C16:0) [extracellular space] + Sodium [extracellular space]
   MetaNetX MNXR99450

2636. Hexadecanoate  n C160  transport in via uniport (HDCAt)
   Hexadecanoate (n-C16:0) [extracellular space] <-> Hexadecanoate (n-C16:0) [cytosol]
   Rhea 45256, 45257; MetaNetX MNXR99101

2637. ATP-binding Cassette (ABC) TCDB:3.A.1.211.1 (r1515)
   ATP [cytosol] + H2O [cytosol] + Hexadecanoate (n-C16:0) [cytosol] <-> ADP [cytosol] + H+ [cytosol] + Hexadecanoate (n-C16:0) [extracellular space] + Phosphate [cytosol]
   MetaNetX MNXR105487

2638. Uptake of Hexadecanoate by the enterocytes (PALFATPtc), EC 6.2.1.3
   ATP [cytosol] + Coenzyme A [cytosol] + Hexadecanoate (n-C16:0) [extracellular space] <-> AMP [cytosol] + Palmitoyl-CoA (n-C16:0CoA) [cytosol] + Diphosphate [cytosol]
   MetaNetX MNXR102341

2639. Fatty acid electroneutral transport (FATP2t)
   Sodium [cytosol] + Octadecenoate (n-C18:1) [cytosol] <-> Sodium [extracellular space] + Octadecenoate (n-C18:1) [extracellular space]
   MetaNetX MNXR99451

2640. Octadecenoate  n C181  transport in via uniport (OCDCEAt)
   Octadecenoate (n-C18:1) [extracellular space] <-> Octadecenoate (n-C18:1) [cytosol]
   Rhea 33655, 33656; MetaNetX MNXR99110

2641. ATP-binding Cassette (ABC) TCDB:3.A.1.211.1 (r1516)
   ATP [cytosol] + H2O [cytosol] + Octadecenoate (n-C18:1) [cytosol] <-> ADP [cytosol] + H+ [cytosol] + Octadecenoate (n-C18:1) [extracellular space] + Phosphate [cytosol]
   MetaNetX MNXR105488

2642. Uptake of octadecenoate by the enterocytes (OLEICFATPtc)
   ATP [cytosol] + Coenzyme A [cytosol] + Octadecenoate (n-C18:1) [extracellular space] <-> AMP [cytosol] + Octadecenoyl-CoA (n-C18:1CoA) [cytosol] + Diphosphate [cytosol]
   MetaNetX MNXR102175

2643. Fatty acid electroneutral transport (FATP3t)
   Sodium [cytosol] + Octadecanoate (n-C18:0) [cytosol] <-> Sodium [extracellular space] + Octadecanoate (n-C18:0) [extracellular space]
   MetaNetX MNXR99452

2644. HMR 0253 (HMR_0253)
   ATP [cytosol] + H2O [cytosol] + Octadecanoate (n-C18:0) [cytosol] <-> ADP [cytosol] + H+ [cytosol] + Octadecanoate (n-C18:0) [extracellular space] + Phosphate [cytosol]

2645. Uptake of octadecanoate (n-C18:0) by the enterocytes (OCDCAFATPc), EC 6.2.1.3
   ATP [cytosol] + Coenzyme A [cytosol] + Octadecanoate (n-C18:0) [extracellular space] <-> AMP [cytosol] + Diphosphate [cytosol] + Stearoyl-CoA (n-C18:0CoA) [cytosol]
   MetaNetX MNXR102141

2646. Octadecanoate  n C180  transport in via uniport (OCDCAt)
   Octadecanoate (n-C18:0) [extracellular space] <-> Octadecanoate (n-C18:0) [cytosol]
   Rhea 39807, 39808; MetaNetX MNXR99109

2647. Fatty acid electroneutral transport (FATP8t)
   Lignoceric acid [cytosol] + Sodium [cytosol] <-> Lignoceric acid [extracellular space] + Sodium [extracellular space]
   MetaNetX MNXR99457

2648. Lignocerate Transport by FATP (LGNCFATPtc)
   ATP [cytosol] + Coenzyme A [cytosol] + Lignoceric acid [extracellular space] <-> AMP [cytosol] + Diphosphate [cytosol] + Tetracosanoyl CoA n C240CoA [cytosol]

2649. Fatty acid transport via diffusion (LGNCt)
   Lignoceric acid [extracellular space] <-> Lignoceric acid [cytosol]
   MetaNetX MNXR101065

2650. ATP-binding Cassette (ABC) TCDB:3.A.1.211.1 (r1522)
   ATP [cytosol] + H2O [cytosol] + Lignoceric acid [cytosol] <-> ADP [cytosol] + H+ [cytosol] + Lignoceric acid [extracellular space] + Phosphate [cytosol]
   MetaNetX MNXR105494

2651. Glycerol transport via channel (GLYCt)
   Glycerol [cytosol] <-> Glycerol [extracellular space]
   Rhea 29675, 29676; MetaNetX MNXR100343

2652. Glycerol transport via symport (GLYCt2)
   Glycerol [extracellular space] + H+ [extracellular space] <-> Glycerol [cytosol] + H+ [cytosol]
   MetaNetX MNXR100344

2653. Water And Glycerol Transport by Aqp (H2OGLYAQPt)
   Glycerol [extracellular space] + H2O [extracellular space] <-> Glycerol [cytosol] + H2O [cytosol]

2654. Transport of Glycylproline by the apical PEPT1 amino acid transporters across the brush border cells of the enterocytes of the intestine and renal cells (GLYPROPEPT1tc)
   Glycylproline [extracellular space] + H+ [extracellular space] <-> Glycylproline [cytosol] + H+ [cytosol]
   MetaNetX MNXR100359

2655. Transport of Glycylproline (GLYPROt)
   Glycylproline [cytosol] <-> Glycylproline [extracellular space]

2656. Oxidized glutathione irreversible uniport (GTHOXti)
   Oxidized glutathione [extracellular space] <-> Oxidized glutathione [cytosol]
   MetaNetX MNXR100443

2657. Oxidized glutathione irreversible active transport (rbc) (GTHOXti2)
   ATP [cytosol] + Oxidized glutathione [cytosol] + H2O [cytosol] <-> ADP [cytosol] + Oxidized glutathione [extracellular space] + H+ [cytosol] + Phosphate [cytosol]
   MetaNetX MNXR100444

2658. Transport of Palmitoleoyl-Carnitine (HDCECRNte)
   Hexadecenoyl carnitine [cytosol] + Sodium [cytosol] <-> Hexadecenoyl carnitine [extracellular space] + Sodium [extracellular space]

2659. Transport of Palmitoleoyl-Carnitine (HDCECRNtr)
   Hexadecenoyl carnitine [extracellular space] <-> Hexadecenoyl carnitine [cytosol]

2660. Passive Diffusion into Extracellular Space (HDD2CRNte)
   Trans-Hexadec-2-enoyl carnitine [cytosol] <-> Trans-Hexadec-2-enoyl carnitine [extracellular space]

2661. Uptake via Octn2 Transporter into Extracellular Space (HDD2CRNte2)
   Trans-Hexadec-2-enoyl carnitine [extracellular space] + Sodium [extracellular space] <-> Trans-Hexadec-2-enoyl carnitine [cytosol] + Sodium [cytosol]

2662. Fatty acid transport via diffusion (HEXCt)
   Hexacosanoate n C260 [extracellular space] <-> Hexacosanoate n C260 [cytosol]
   MetaNetX MNXR99122

2663. HMR 0343 (HMR_0343)
   ATP [cytosol] + H2O [cytosol] + Hexacosanoate n C260 [cytosol] <-> ADP [cytosol] + H+ [cytosol] + Hexacosanoate n C260 [extracellular space] + Phosphate [cytosol]

2664. Histamine secretion via secretory vesicle (ATP driven) (HISTAVESSEC)
   2 ATP [cytosol] + 2 H2O [cytosol] + 3 Histamine extracellular [cytosol] <-> 2 ADP [cytosol] + 2 H+ [cytosol] + 3 Histamine extracellular [extracellular space] + 2 Phosphate [cytosol]
   MetaNetX MNXR100640

2665. Histamine Secretion via Secretory Vesicle (ATP Driven) (HISTAVESSEC_1)
   ATP [cytosol] + H2O [cytosol] + Histamine extracellular [cytosol] <-> ADP [cytosol] + H+ [cytosol] + Histamine extracellular [extracellular space] + Phosphate [cytosol]

2666. Histamine uniport (HISTAtu)
   Histamine extracellular [extracellular space] <-> Histamine extracellular [cytosol]
   MetaNetX MNXR100641

2667. HMR 0191 (HMR_0191)
   Tridecanoic Acid [extracellular space] <-> Tridecanoic Acid [cytosol]

2668. HMR 0194 (HMR_0194)
   Tridecanoic Acid [cytosol] + ATP [cytosol] + H2O [cytosol] <-> Tridecanoic Acid [extracellular space] + ADP [cytosol] + H+ [cytosol] + Phosphate [cytosol]

2669. HMR 0208 (HMR_0208)
   5Z-Tetradecenoic Acid [extracellular space] <-> 5Z-Tetradecenoic Acid [cytosol]

2670. HMR 0211 (HMR_0211)
   5Z-Tetradecenoic Acid [cytosol] + ATP [cytosol] + H2O [cytosol] <-> 5Z-Tetradecenoic Acid [extracellular space] + ADP [cytosol] + H+ [cytosol] + Phosphate [cytosol]

2671. HMR 0215 (HMR_0215)
   ATP [cytosol] + H2O [cytosol] + Pentadecanoate C150 [cytosol] <-> ADP [cytosol] + H+ [cytosol] + Phosphate [cytosol] + Pentadecanoate C150 [extracellular space]

2672. Fatty acid transport via diffusion (PTDCAt)
   Pentadecanoate C150 [extracellular space] <-> Pentadecanoate C150 [cytosol]
   MetaNetX MNXR103325

2673. HMR 0239 (HMR_0239)
   ATP [cytosol] + H2O [cytosol] + Heptadecanoate C170 [cytosol] <-> ADP [cytosol] + H+ [cytosol] + Heptadecanoate C170 [extracellular space] + Phosphate [cytosol]

2674. Fatty acid transport via diffusion (HPDCAt)
   Heptadecanoate C170 [extracellular space] <-> Heptadecanoate C170 [cytosol]
   MetaNetX MNXR100688

2675. HMR 0244 (HMR_0244)
   9Z-Heptadecenoic Acid [extracellular space] <-> 9Z-Heptadecenoic Acid [cytosol]

2676. HMR 0247 (HMR_0247)
   9Z-Heptadecenoic Acid [cytosol] + ATP [cytosol] + H2O [cytosol] <-> 9Z-Heptadecenoic Acid [extracellular space] + ADP [cytosol] + H+ [cytosol] + Phosphate [cytosol]

2677. HMR 0261 (HMR_0261)
   ATP [cytosol] + H2O [cytosol] + Vaccenic acid [cytosol] <-> ADP [cytosol] + H+ [cytosol] + Phosphate [cytosol] + Vaccenic acid [extracellular space]

2678. Fatty acid transport via diffusion (VACCt)
   Vaccenic acid [extracellular space] <-> Vaccenic acid [cytosol]
   MetaNetX MNXR105180

2679. HMR 0277 (HMR_0277)
   ATP [cytosol] + H2O [cytosol] + Linoelaidic acid (all trans C18:2) [cytosol] <-> ADP [cytosol] + H+ [cytosol] + Linoelaidic acid (all trans C18:2) [extracellular space] + Phosphate [cytosol]

2680. Fatty acid transport via diffusion (LNELDCt)
   Linoelaidic acid (all trans C18:2) [extracellular space] <-> Linoelaidic acid (all trans C18:2) [cytosol]
   MetaNetX MNXR101103

2681. HMR 0278 (HMR_0278)
   Nonadecanoic Acid [extracellular space] <-> Nonadecanoic Acid [cytosol]

2682. HMR 0281 (HMR_0281)
   Nonadecanoic Acid [cytosol] + ATP [cytosol] + H2O [cytosol] <-> Nonadecanoic Acid [extracellular space] + ADP [cytosol] + H+ [cytosol] + Phosphate [cytosol]

2683. HMR 0304 (HMR_0304)
   5Z,8Z,11Z-Eicosatrienoic Acid [extracellular space] <-> 5Z,8Z,11Z-Eicosatrienoic Acid [cytosol]

2684. HMR 0307 (HMR_0307)
   5Z,8Z,11Z-Eicosatrienoic Acid [cytosol] + ATP [cytosol] + H2O [cytosol] <-> 5Z,8Z,11Z-Eicosatrienoic Acid [extracellular space] + ADP [cytosol] + H+ [cytosol] + Phosphate [cytosol]

2685. HMR 0308 (HMR_0308)
   Heneicosanoic Acid [extracellular space] <-> Heneicosanoic Acid [cytosol]

2686. HMR 0311 (HMR_0311)
   Heneicosanoic Acid [cytosol] + ATP [cytosol] + H2O [cytosol] <-> Heneicosanoic Acid [extracellular space] + ADP [cytosol] + H+ [cytosol] + Phosphate [cytosol]

2687. HMR 0322 (HMR_0322)
   11Z-Docosenoic Acid [extracellular space] <-> 11Z-Docosenoic Acid [cytosol]

2688. HMR 0325 (HMR_0325)
   11Z-Docosenoic Acid [cytosol] + ATP [cytosol] + H2O [cytosol] <-> 11Z-Docosenoic Acid [extracellular space] + ADP [cytosol] + H+ [cytosol] + Phosphate [cytosol]

2689. HMR 0326 (HMR_0326)
   Tricosanoic Acid [extracellular space] <-> Tricosanoic Acid [cytosol]

2690. HMR 0329 (HMR_0329)
   Tricosanoic Acid [cytosol] + ATP [cytosol] + H2O [cytosol] <-> Tricosanoic Acid [extracellular space] + ADP [cytosol] + H+ [cytosol] + Phosphate [cytosol]

2691. HMR 0344 (HMR_0344)
   17Z-Hexacosenoic Acid [extracellular space] <-> 17Z-Hexacosenoic Acid [cytosol]

2692. HMR 0347 (HMR_0347)
   17Z-Hexacosenoic Acid [cytosol] + ATP [cytosol] + H2O [cytosol] <-> 17Z-Hexacosenoic Acid [extracellular space] + ADP [cytosol] + H+ [cytosol] + Phosphate [cytosol]

2693. HMR 0363 (HMR_0363)
   ATP [cytosol] + H2O [cytosol] + Timnodonic acid C20:5, n-3 [cytosol] <-> ADP [cytosol] + H+ [cytosol] + Phosphate [cytosol] + Timnodonic acid C20:5, n-3 [extracellular space]

2694. Fatty acid transport via diffusion (TMNDNCt)
   Timnodonic acid C20:5, n-3 [extracellular space] <-> Timnodonic acid C20:5, n-3 [cytosol]
   MetaNetX MNXR104905

2695. HMR 0371 (HMR_0371)
   ATP [cytosol] + H2O [cytosol] + Tetracosapentaenoic acid, n-3 [cytosol] <-> ADP [cytosol] + H+ [cytosol] + Phosphate [cytosol] + Tetracosapentaenoic acid, n-3 [extracellular space]

2696. Fatty acid transport via diffusion (TETPENT3t)
   Tetracosapentaenoic acid, n-3 [extracellular space] <-> Tetracosapentaenoic acid, n-3 [cytosol]
   MetaNetX MNXR104787

2697. HMR 0375 (HMR_0375)
   ATP [cytosol] + H2O [cytosol] + Tetracosahexaenoic acid, n-3 [cytosol] <-> ADP [cytosol] + H+ [cytosol] + Phosphate [cytosol] + Tetracosahexaenoic acid, n-3 [extracellular space]

2698. Fatty acid transport via diffusion (TETHEX3t)
   Tetracosahexaenoic acid, n-3 [extracellular space] <-> Tetracosahexaenoic acid, n-3 [cytosol]
   MetaNetX MNXR104783

2699. HMR 0419 (HMR_0419)
   ATP [cytosol] + H2O [cytosol] + Tetracosatetraenoic acid n-6 [cytosol] <-> ADP [cytosol] + H+ [cytosol] + Phosphate [cytosol] + Tetracosatetraenoic acid n-6 [extracellular space]

2700. Fatty acid transport via diffusion (TETTET6t)
   Tetracosatetraenoic acid n-6 [extracellular space] <-> Tetracosatetraenoic acid n-6 [cytosol]
   MetaNetX MNXR104795

2701. HMR 0423 (HMR_0423)
   ATP [cytosol] + H2O [cytosol] + Tetracosapentaenoic acid, n-6 [cytosol] <-> ADP [cytosol] + H+ [cytosol] + Phosphate [cytosol] + Tetracosapentaenoic acid, n-6 [extracellular space]

2702. Fatty acid transport via diffusion (TETPENT6t)
   Tetracosapentaenoic acid, n-6 [extracellular space] <-> Tetracosapentaenoic acid, n-6 [cytosol]
   MetaNetX MNXR104791

2703. HMR 0469 (HMR_0469)
   ATP [cytosol] + H2O [cytosol] + Phosphatidylethanolamine (homo sapiens) [cytosol] <-> ADP [cytosol] + H+ [cytosol] + Phosphatidylethanolamine (homo sapiens) [extracellular space] + Phosphate [cytosol]